AGORA2 Streptococcus agalactiae GB00002: Purine catabolism
Organism: Streptococcus agalactiae GB00002
14 reactions and 16 genes.

1. 5aizc decarboxylase, EC 4.1.1.21
   5-amino-1-(5-phospho-D-ribosyl)imidazole-4-carboxylate + H+ → 5-amino-1-(5-phospho-D-ribosyl)imidazole + CO2  (cytosol)
   Genes: (SAG0300_RS113450 and SAG0300_RS113455) or SAG0300_RS113455 or SAG0300_RS113450
   MetaNetX MNXR81638

2. 5-Hydroxyisourate amidohydrolase
   5-Hydroxyisourate + H2O ⇌ 5-Hydroxy-2-oxo-4-ureido-2,5-dihydro-1H-imidazole-5-carboxylate + H+  (cytosol)
   Genes: WP_000275471.1 or SAG0300_RS114040

3. Adenosine Deaminase, EC 3.5.4.4
   Adenosine + H2O + H+ → Inosine + Ammonium  (cytosol)
   Genes: SAG0300_RS118165 or WP_000189639.1
   Rhea 24411; KEGG R01560; MetaNetX MNXR95432

4. Purine-Nucleoside Phosphorylase (Inosine), EC 2.4.2.1, 2.4.2.15
   Inosine + phosphate ⇌ Hypoxanthine + alpha-D-Ribose 1-phosphate  (cytosol)
   Genes: (SAG0300_RS118795 or SAG0300_RS118785) or (deoD [WP_000022113.1] or WP_000173383.1)
   Rhea 27649; KEGG R01863; MetaNetX MNXR103347

5. Purine-Nucleoside Phosphorylase (Deoxyinosine), EC 2.4.2.1, 2.4.2.4
   Deoxyinosine + phosphate ⇌ 2-Deoxy-D-ribose 1-phosphate + Hypoxanthine  (cytosol)
   Genes: (SAG0300_RS118795 or SAG0300_RS118785) or (WP_000173383.1 or deoD [WP_000022113.1])
   Rhea 27753; KEGG R02748; MetaNetX MNXR103348

6. Purine-Nucleoside Phosphorylase (Deoxyadenosine), EC 2.4.2.1
   2-deoxyadenosine + phosphate ⇌ 2-Deoxy-D-ribose 1-phosphate + Adenine  (cytosol)
   Genes: (SAG0300_RS118795 or SAG0300_RS118785) or (deoD [WP_000022113.1] or WP_000173383.1)
   Rhea 27745; KEGG R02557; MetaNetX MNXR103344

7. Purine-Nucleoside Phosphorylase (Deoxyguanosine), EC 2.4.2.1, 2.4.2.4
   Deoxyguanosine + phosphate ⇌ 2-Deoxy-D-ribose 1-phosphate + Guanine  (cytosol)
   Genes: (SAG0300_RS118795 or SAG0300_RS118785) or (deoD [WP_000022113.1] or WP_000173383.1)
   Rhea 27741; KEGG R01969; MetaNetX MNXR103346

8. Guanine Deaminase, EC 3.5.4.3
   Guanine + H2O + H+ → Ammonium + Xanthine  (cytosol)
   Genes: SAG0300_RS118165 or WP_000189639.1
   Rhea 14668; KEGG R01676; MetaNetX MNXR100464

9. Xanthine hydrolysis
   H2O + Xanthine ⇌ 5-Ureido-4-imidazole carboxylate + H+  (cytosol)
   Genes: SAG0300_RS110980

10. xanthine phosphoribosyltransferase, EC 2.4.2.22, 2.4.2.8
   5-Phospho-alpha-D-ribose 1-diphosphate + Xanthine → Diphosphate + Xanthosine 5-phosphate  (cytosol)
   Genes: (hpt [WP_000892188.1] or SAG0300_RS117105) or (QOR44_RS05425 [WP_000770389.1] or SAG0300_RS113855)
   KEGG R02142; MetaNetX MNXR105243

11. Purine-Nucleoside Phosphorylase (Guanosine), EC 2.4.2.1, 2.4.2.15
   Guanosine + phosphate ⇌ Guanine + alpha-D-Ribose 1-phosphate  (cytosol)
   Genes: (SAG0300_RS118795 or SAG0300_RS118785) or (deoD [WP_000022113.1] or WP_000173383.1)
   Rhea 13236; KEGG R02147; MetaNetX MNXR103345

12. Purine nucleoside:orthophosphate ribosyltransferase
   Nebularine + phosphate ⇌ Purine + alpha-D-Ribose 1-phosphate  (cytosol)
   Genes: WP_000173383.1 or deoD [WP_000022113.1]

13. N-Formiminoglycine hydroxylase
   N-Formimidoylglycine ⇌ 4-Imidazolone + H2O + H+  (cytosol)
   Genes: SAG0300_RS110980

14. 5-Nucleotidase (IMP), EC 3.1.3.5, 3.1.3.99
   H2O + IMP → Inosine + phosphate  (cytosol)
   Genes: SAG0300_RS119525
   Rhea 27721; KEGG R01126; MetaNetX MNXR102030